AGORA 1.03 Staphylococcus equorum subsp. equorum Mu2: Glyoxylate and dicarboxylate metabolism
Organism: Staphylococcus equorum subsp. equorum Mu2
6 reactions and 9 genes.

1. Formate Dehydrogenase (FDH), EC 1.2.1.2
   Formate + NAD+ -> CO2 + NADH  (cytosol)
   Genes: g.24945.CDS.182 or g.24945.CDS.682

2. glu-L[c]:ferredoxin oxidoreductase (transaminating) (GLFRDO)
   Oxidized ferredoxin + 2 L-glutamate(1-) <-> 2-Oxoglutarate + Reduced ferredoxin + L-glutamine  (cytosol)
   Genes: 1159488.5.peg.544

3. Glyoxylate Oxidase (GLXO1)
   glyoxylate + H2O + NAD+ -> 2 H+ + NADH + oxalate(2-)  (cytosol)
   Genes: g.24945.CDS.222 or g.24945.CDS.643 or g.24945.CDS.525

4. Glycolate dehydrogenase (NAD) (GLYCLTDx), EC 1.1.1.26, 1.1.1.29, 1.1.1.79
   glyoxylate + H+ + NADH -> glycolate + NAD+  (cytosol)
   Genes: ((g.24945.CDS.1409 or g.24945.CDS.595) and (g.24945.CDS.595 or g.24945.CDS.1409)) or (g.24945.CDS.595 or g.24945.CDS.1409)

5. Glycolate Dehydrogenase (NADP) (GLYCLTDy), EC 1.1.1.79
   glyoxylate + H+ + NADPH -> glycolate + NADP+  (cytosol)
   Genes: (g.24945.CDS.595 or g.24945.CDS.1409) and (g.24945.CDS.1409 or g.24945.CDS.595)

6. Phosphoglycolate Phosphatase (PGLYCP), EC 3.1.3.18
   2-phosphonatoglycolate(3-) + H2O -> glycolate + phosphate  (cytosol)
   Genes: g.24945.CDS.540

Genes: g.24945.CDS.182, g.24945.CDS.682, 1159488.5.peg.544, g.24945.CDS.222, g.24945.CDS.643, g.24945.CDS.525, g.24945.CDS.1409, g.24945.CDS.595, g.24945.CDS.540